Lysine metabolism in Helicobacter pylori Hp P 1
Subsystem of AGORA2 Helicobacter pylori Hp P 1, a genome-scale metabolic model of Helicobacter pylori Hp P 1, version 2.01. It holds 13 reactions and 17 genes.
Reactions are grouped by the subsystem they have in other AGORA2 strains.

- N2-Acetyl-L-aminoadipyl-delta-phosphate + NADPH -> N2-Acetyl-L-aminoadipate semialdehyde + NADP+ + phosphate in the cytoplasm. Lysine biosynthesis AAA pathway 2/AcetylCoA to Lysine, encoded by AYS54_RS06905 or WP_000860892.1.
- H2O + Lysopine + NADP+ <-> H+ + L-lysine + NADPH + Pyruvate in the cytoplasm. N2-(D-1-carboxylethyl)-L-lysine:NADP+ oxidoreductase (L-lysine-forming), encoded by AYS54_RS06750 or WP_000404486.1.
- H+ + L-lysine -> 1,5-Diaminopentane + CO2 in the cytoplasm. lysine decarboxylase (EC 4.1.1.18), encoded by AYS54_RS06080 or WP_001158541.1.
- L-Aspartate 4-semialdehyde + Pyruvate <-> 4-hydroxy-tetrahydrodipicolinate + H2O + H+ in the cytoplasm. 4-hydroxy-tetrahydrodipicolinate synthase, encoded by 992072.3.665.peg.
- 4-hydroxy-tetrahydrodipicolinate + H+ + NADH <-> H2O + NAD+ + 2,3,4,5-Tetrahydrodipicolinate in the cytoplasm. 4-hydroxy-tetrahydrodipicolinate reductase, encoded by 992072.3.722.peg.
- H2O + Succinyl-CoA + 2,3,4,5-Tetrahydrodipicolinate -> CoA + N-Succinyl-2-L-amino-6-oxoheptanedioate in the cytoplasm. tetrahydrodipicolinate succinylase (EC 2.3.1.117), encoded by 992072.3.848.peg.
- 2-Oxoglutarate + N-Succinyl-LL-2,6-diaminoheptanedioate <-> L-glutamate + N-Succinyl-2-L-amino-6-oxoheptanedioate in the cytoplasm. succinyldiaminopimelate transaminase (EC 2.6.1.17), encoded by 992072.3.846_9.peg.
- H2O + NAD+ + L-saccharopinate(1-) <-> L-allysine + L-glutamate + H+ + NADH in the cytoplasm. N6-(L-1,3-Dicarboxypropyl)-L-lysine:NAD+ oxidoreductase, encoded by WP_025445334.1.
- H2O + N6-Acetyl-LL-2,6-diaminoheptanedioate <-> LL-2,6-Diaminoheptanedioate + Acetate in the cytoplasm. N-acetyl-L,L-diaminopimelate deacetylase (EC 3.5.1.47), encoded by 992072.3.784_17.peg.
- LL-2,6-Diaminoheptanedioate <-> meso-2,6-Diaminoheptanedioate in the cytoplasm. diaminopimelate epimerase (EC 5.1.1.7), encoded by WP_000232396.1 or AYS54_RS03795.
- meso-2,6-Diaminoheptanedioate + H+ -> CO2 + L-lysine in the cytoplasm. diaminopimelate decarboxylase (EC 4.1.1.20), encoded by 992072.3.661_21.peg.
- H2O + N-Succinyl-LL-2,6-diaminoheptanedioate -> LL-2,6-Diaminoheptanedioate + Succinate in the cytoplasm. succinyl-diaminopimelate desuccinylase (EC 3.5.1.18), encoded by 992072.3.442.peg.
- 2-oxoadipate(2-) + NAD+ + Ammonium <-> 2-aminomuconate(2-) + H2O + H+ + NADH in the cytoplasm. rxn01421, encoded by WP_001169425.1.